One subsystem of 1155766.14 (emmamglass/PATHGENN), a genome-scale metabolic model of Enterococcus faecium Aus0004: 7 reactions and 14 genes.
The model file names no subsystems; reactions are grouped by the subsystem or pathway that their identifiers have in BiGG, VMH, KEGG or MetaCyc, so a group may be only a fragment of its pathway.
Identifiers like efc:EFAU004_01394 are KEGG genes, often of other species, which seem to stand in for this genome's matching genes.

1. Dttp:Alpha-D-Glucose-1-Phosphate Thymidylyltransferase, EC 2.7.7.24
   Glucose-1-phosphate + TTP ⇌ PPi + dTDPglucose  (cytosol)
   Genes: efc:EFAU004_01394

2. Dtdp-Glucose 4,6-Dehydratase, EC 4.2.1.46
   dTDPglucose → dTDP-4-oxo-6-deoxy-D-glucose + H2O  (cytosol)
   Genes: efc:EFAU004_01392

3. dTDP-4-dehydro-6-deoxy-D-glucose 3,5-epimerase, EC 5.1.3.13
   dTDP-4-oxo-6-deoxy-D-glucose ⇌ dTDP-4-oxo-L-rhamnose  (cytosol)
   Genes: efc:EFAU004_01393

4. Dtdp-4-Dehydrorhamnose Reductase, EC 1.1.1.133
   dTDP-4-oxo-L-rhamnose + NADPH + H+ ⇌ dTDP-rhamnose + NADP  (cytosol)
   Genes: efc:EFAU004_01391

5. Hexokinase, EC 2.7.1.1, 2.7.1.2
   ATP + D-Glucose ⇌ ADP + H+ + D-glucose-6-phosphate  (cytosol)
   Genes: ptx:ABW99_20025 or efc:EFAU004_01749 or myl:C3E77_01360 or masw:AM586_23275 or rgu:A4W93_04245 or ljo:LJ_0195

6. Myo-Inositol-1(Or 4)-Monophosphatase, EC 3.1.3.25
   Inositol 3-phosphate + H2O → Phosphate + L-Inositol  (cytosol)
   Genes: eat:EAT1b_2794 or efu:HMPREF0351_11230

7. myo-Inositol:NAD+ 2-oxidoreductase, EC 1.1.1.18
   L-Inositol + NAD ⇌ 2-Inosose + NADH + H+  (cytosol)
   Genes: paen:P40081_11740 or lgn:ABM34_10290

Genes: efc:EFAU004_01392, efc:EFAU004_01394, ptx:ABW99_20025, efc:EFAU004_01749, myl:C3E77_01360, masw:AM586_23275, rgu:A4W93_04245, ljo:LJ_0195, paen:P40081_11740, lgn:ABM34_10290, efc:EFAU004_01391, efc:EFAU004_01393, eat:EAT1b_2794, efu:HMPREF0351_11230

Subsystem: Streptomycin biosynthesis